# Cardiolipin Biosynthesis CL(a-13:0/a-13:0/i-19:0/i-12:0) (SMP0043883, PW044787)

Organism: Homo sapiens
Category: Disease

## Description
Cardiolipin (CL) is an important component of the inner mitochondrial membrane where it constitutes about 20% of the total lipid composition. It is essential for the optimal function of numerous enzymes that are involved in mitochondrial energy metabolism. (Wikipedia) Cardiolipin biosynthesis occurs mainly in the mitochondria, but there also exists an alternative synthesis route for CDP-diacylglycerol that takes place in the endoplasmic reticulum. This second route may supplement this pathway. All membrane-localized enzymes are coloured dark green in the image. First, dihydroxyacetone phosphate (or glycerone phosphate) from glycolysis is used by the cytosolic enzyme glycerol-3-phosphate dehydrogenase [NAD(+)] to synthesize sn-glycerol 3-phosphate. Second, the mitochondrial outer membrane enzyme glycerol-3-phosphate acyltransferase esterifies an acyl-group to the sn-1 position of sn-glycerol 3-phosphate to form 1-acyl-sn-glycerol 3-phosphate (lysophosphatidic acid or LPA). Third, the enzyme 1-acyl-sn-glycerol-3-phosphate acyltransferase converts LPA into phosphatidic acid (PA or 1,2-diacyl-sn-glycerol 3-phosphate) by esterifying an acyl-group to the sn-2 position of the glycerol backbone. PA is then transferred to the inner mitochondrial membrane to continue cardiolipin synthesis. Fourth, magnesium-dependent phosphatidate cytidylyltransferase catalyzes the conversion of PA into CDP-diacylglycerol. Fifth, CDP-diacylglycerol--glycerol-3-phosphate 3-phosphatidyltransferase synthesizes phosphatidylglycerophosphate (PGP). Sixth, phosphatidylglycerophosphatase and protein-tyrosine phosphatase dephosphorylates PGP to form phosphatidylglycerol (PG). Last, cardiolipin synthase catalyzes the synthesis of cardiolipin by transferring a phosphatidyl group from a second CDP-diacylglycerol to PG. It requires a divalent metal cation cofactor. Newly synthesized cardiolipins undergo remodeling, a process carried out by the enzyme tafazzin. A mutated tafazzin gene disrupts this post-synthetic remodeling and causes Barth syndrome (BTHS), an X-linked human disease (PMID: 16973164). BTHS patients seem to lack acyl specificity and consequently, many potential cardiolipin species can exist (PMID: 16226238).

## Proteins
Phosphatidate cytidylyltransferase 2 (CDS2, O95674); Cardiolipin synthase (CRLS1, Q9UJA2); CDP-diacylglycerol--glycerol-3-phosphate 3-phosphatidyltransferase, mitochondrial (PGS1, Q32NB8); Glycerol-3-phosphate acyltransferase 1, mitochondrial (GPAM, Q9HCL2); Glycerol-3-phosphate dehydrogenase [NAD(+)], cytoplasmic (GPD1, P21695); Phosphatidylglycerophosphatase and protein-tyrosine phosphatase 1 (PTPMT1, Q8WUK0); 1-acyl-sn-glycerol-3-phosphate acyltransferase epsilon (AGPAT5, Q9NUQ2)

## Metabolites
Anteisotridecanoyl-CoA; CDP-DG(a-13:0/a-13:0); CDP-DG(i-19:0/i-12:0); CL(a-13:0/a-13:0/i-19:0/i-12:0); Coenzyme A; Cytidine monophosphate; Cytidine triphosphate; Dihydroxyacetone phosphate; Glycerol 3-phosphate; Hydrogen Ion; LPA(a-13:0/0:0); NAD; NADH; PA(a-13:0/a-13:0); PG(a-13:0/a-13:0); PGP(a-13:0/a-13:0); Phosphate; Pyrophosphate; Water

## Reactions
1. NADH + Dihydroxyacetone phosphate + Hydrogen Ion => NAD + Glycerol 3-phosphate; enzyme: Glycerol-3-phosphate dehydrogenase [NAD(+)], cytoplasmic (GPD1)
2. Anteisotridecanoyl-CoA + Glycerol 3-phosphate => Coenzyme A + LPA(a-13:0/0:0); enzyme: Glycerol-3-phosphate acyltransferase 1, mitochondrial (GPAM)
3. Anteisotridecanoyl-CoA + LPA(a-13:0/0:0) => Coenzyme A + PA(a-13:0/a-13:0); enzyme: 1-acyl-sn-glycerol-3-phosphate acyltransferase epsilon (AGPAT5)
4. Cytidine triphosphate + PA(a-13:0/a-13:0) => CDP-DG(a-13:0/a-13:0) + Pyrophosphate; enzyme: Phosphatidate cytidylyltransferase 2 (CDS2); EC 2.7.7.41
5. CDP-DG(a-13:0/a-13:0) + Glycerol 3-phosphate => Cytidine monophosphate + PGP(a-13:0/a-13:0); enzyme: CDP-diacylglycerol--glycerol-3-phosphate 3-phosphatidyltransferase, mitochondrial (PGS1); EC 2.7.8.5
6. Water + PGP(a-13:0/a-13:0) => Phosphate + PG(a-13:0/a-13:0); enzyme: Phosphatidylglycerophosphatase and protein-tyrosine phosphatase 1 (PTPMT1)
7. CDP-DG(i-19:0/i-12:0) + PG(a-13:0/a-13:0) => Cytidine monophosphate + CL(a-13:0/a-13:0/i-19:0/i-12:0); enzyme: Cardiolipin synthase (CRLS1)

## Linked pathways
Glycolysis via Dihydroxyacetone phosphate

## References
PMID 16678169, PMID 21173190, PMID 22409430, PMID 18238778, PMID 16460752, PMID 24549054, PMID 7772607, PMID 14702039, PMID 17974005